Serine Biosynthesis in Rhodopseudomonas palustris CGA009
Subsystem of Rhodopseudomonas_palustris_CGA009_SEED_model (yw595/SEED), a genome-scale metabolic model of Rhodopseudomonas palustris CGA009. It holds 3 reactions and 6 genes.

- NAD + 3-Phosphoglycerate ⇌ NADH + H+ + 3-Phosphonooxypyruvate in the cytosol. 3-Phospho-D-glycerate:NAD+ 2-oxidoreductase (EC 1.1.1.95), encoded by (peg.2959) or (peg.3253) or (peg.4287) or (peg.464).
- 2-Oxoglutarate + phosphoserine ⇌ L-Glutamate + 3-Phosphonooxypyruvate in the cytosol. 3-Phosphoserine:2-oxoglutarate aminotransferase (EC 2.6.1.52), encoded by peg.4288.
- H2O + phosphoserine → Phosphate + L-Serine + H+ in the cytosol. L-O-Phosphoserine phosphohydrolase (EC 3.1.3.3), encoded by peg.2017.

Genes: peg.2959, peg.3253, peg.4287, peg.464, peg.4288, peg.2017